Steroid biosynthesis in Saccharomyces cerevisiae S288C
Subsystem of Model Exported from COBRA Toolbox (hongzhonglu/yeast_GEM_multi_omics_analysis), a genome-scale metabolic model of Saccharomyces cerevisiae S288C. It holds 21 reactions and 16 genes.

1. acyl-CoA:sterol acyltransferase (oleoyl-CoA:ergosterol), ER membrane
   oleoyl-CoA + ergosterol => CoA + ergosteryl oleate  (cytoplasm)
   Genes: ARE1 [YCR048W] or ARE2 [YNR019W]
   Note: rxnDirection curated (PR #227)

2. C-s24 sterol reductase
   ergosta-5,7,22,24(28)-tetraen-3beta-ol + H+ + NADPH => ergosterol + NADP(+)  (cytoplasm)
   Genes: ERG4 [YGL012W]

3. lanosterol synthase
   (S)-2,3-epoxysqualene => lanosterol  (cytoplasm)
   Genes: ERG7 [YHR072W]

4. cytochrome P450 lanosterol 14-alpha-demethylase (NADP)
   2 H+ + lanosterol + 3 NADPH + 3 oxygen => 4,4-dimethyl-5alpha-cholesta-8,14,24-trien-3beta-ol + formate + 4 H2O + 3 NADP(+)  (cytoplasm)
   Genes: ERG11 [YHR007C] and NCP1 [YHR042W]

5. C-14 sterol reductase
   4,4-dimethyl-5alpha-cholesta-8,14,24-trien-3beta-ol + H+ + NADPH => 14-demethyllanosterol + NADP(+)  (cytoplasm)
   Genes: ERG24 [YNL280C]

6. C-4 sterol methyl oxidase (4,4-dimethylzymosterol)
   14-demethyllanosterol + 5 H+ + 3 oxygen + 6 Ferrocytochrome b5 => 4beta-methylzymosterol-4alpha-carboxylic acid + 4 H2O + 6 Ferricytochrome b5  (cytoplasm)
   Genes: ERG25 [YGR060W]
   Note: model.S(601,217) curated (PR #222)

7. C-3 sterol dehydrogenase (4-methylzymosterol)
   4beta-methylzymosterol-4alpha-carboxylic acid + NAD => 3-dehydro-4-methylzymosterol + CO2 + NADH  (cytoplasm)
   Genes: ERG26 [YGL001C]
   Note: model.S(601,211) curated (PR #222)

8. C-3 sterol keto reductase (4-methylzymosterol)
   3-dehydro-4-methylzymosterol + H+ + NADPH => 4alpha-methylzymosterol + NADP(+)  (cytoplasm)
   Genes: ERG27 [YLR100W]

9. C-4 methyl sterol oxidase
   4alpha-methylzymosterol + H+ + NADPH + oxygen => H2O + NADP(+) + zymosterol intermediate 1a  (cytoplasm)
   Genes: ERG25 [YGR060W]

10. C-3 sterol dehydrogenase
   NADP(+) + zymosterol intermediate 1c => CO2 + NADPH + zymosterol intermediate 2  (cytoplasm)
   Genes: ERG26 [YGL001C]
   Note: model.S(601,210) curated (PR #222)

11. C-3 sterol keto reductase (zymosterol)
   H+ + NADPH + zymosterol intermediate 2 => NADP(+) + zymosterol  (cytoplasm)
   Genes: ERG27 [YLR100W]

12. S-adenosyl-methionine delta-24-sterol-c-methyltransferase
   S-adenosyl-L-methionine + zymosterol => fecosterol + H+ + S-adenosyl-L-homocysteine  (cytoplasm)
   Genes: ERG6 [YML008C]

13. C-8 sterol isomerase
   fecosterol => episterol  (cytoplasm)
   Genes: ERG2 [YMR202W]

14. C-5 sterol desaturase
   episterol + H+ + NADPH + oxygen => ergosta-5,7,24(28)-trien-3beta-ol + 2 H2O + NADP(+)  (cytoplasm)
   Genes: ERG3 [YLR056W]

15. C-22 sterol desaturase (NADP)
   ergosta-5,7,24(28)-trien-3beta-ol + H+ + NADPH + oxygen => ergosta-5,7,22,24(28)-tetraen-3beta-ol + 2 H2O + NADP(+)  (cytoplasm)
   Genes: ERG5 [YMR015C]

16. cholestenol delta-isomerase, lumped reaction
   oxygen + S-adenosyl-L-methionine + zymosterol => ergosta-5,7,22,24(28)-tetraen-3beta-ol + H+ + 2 H2O + S-adenosyl-L-homocysteine  (cytoplasm)

17. C-4 methyl sterol oxidase
   H+ + NADPH + oxygen + zymosterol intermediate 1a => 2 H2O + NADP(+) + zymosterol intermediate 1b  (cytoplasm)
   Genes: ERG25 [YGR060W]

18. C-4 methyl sterol oxidase
   NADPH + oxygen + zymosterol intermediate 1b => H2O + NADP(+) + zymosterol intermediate 1c  (cytoplasm)
   Genes: ERG25 [YGR060W]
   Note: model.S(601,216) curated (PR #222)

19. squalene epoxidase (NAD)
   H+ + NADH + oxygen + squalene => (S)-2,3-epoxysqualene + H2O + NAD  (cytoplasm)
   Genes: ERG1 [YGR175C]

20. squalene epoxidase (NADP)
   H+ + NADPH + oxygen + squalene => (S)-2,3-epoxysqualene + H2O + NADP(+)  (cytoplasm)
   Genes: ERG1 [YGR175C]

21. squalene synthase
   2 farnesyl diphosphate + H+ + NADPH => 2 diphosphate + NADP(+) + squalene  (cytoplasm)
   Genes: ERG9 [YHR190W]

Genes: ARE1, ARE2, ERG24, ERG5, ERG26, ERG27, ERG25, ERG3, ERG2, ERG4, ERG11, NCP1, ERG7, ERG6, ERG1, ERG9